One subsystem of Generic genome-scale metabolic model of Homo sapiens (saracardoso/Metabolic_Models), a genome-scale metabolic model of Homo sapiens: 169 reactions and 205 genes.

1. Gamma-Glutamyltransferase, EC 2.3.2.2
   H+ + leukotriene C4 → 5-L-gamma-glutamyl + LTD4  (extracellular)
   Genes: GGT5 or GGT1 or GGTLC2 or GGT7 or GGT2P or GGTLC1 or GGT6
   Evidence: PMID 6122208

2. Membrane Dipeptidase, EC 3.4.13.19
   H2O + LTD4 → glycine + leukotriene E4  (extracellular)
   Genes: DPEP1 or DPEP3 or DPEP2
   Evidence: PMID 3563417, 6293969

3. HMR_1088, EC 2.3.1.-
   CoA + H+ + N-acetyl-LTE4 ⇌ acetyl-CoA + leukotriene E4  (cytosol)
   Genes: ZDHHC6 or HHAT or LPCAT2 or NAT14 or SH3GLB1 or ZDHHC8 or PNPLA3 or NAA10 or PORCN or ZDHHC15 or PLA2G15 or ZDHHC2 or YKT6 or NAT9 or NAA40 or LPCAT3 or NAA50 or NAA60 or LPGAT1 or MBOAT7 or PLAAT2 or NAT10 or ZDHHC4 or ESCO1 or MBOAT2 or NAT8 or LIPT1 or LPCAT1 or ZDHHC7 or ZDHHC5 or ZDHHC1 or ZDHHC12 or ZDHHC3 or ZDHHC19 or NAT16 or ZDHHC16 or ESCO2 or MBOAT1 or LCLAT1 or NAA20 or ZDHHC24 or ZDHHC14 or ZDHHC21 or LPCAT4 or ZDHHC13 or ZDHHC22 or MBOAT4 or ZDHHC20 or DGAT2L6 or ZDHHC23 or SATL1 or ZDHHC17 or ZDHHC9 or ZDHHC11 or GLYATL3 or ZDHHC18 or ZDHHC11B or NAA80
   Evidence: PMID 9870464, 9755286, 10833489, 9526099

4. HMR_1087
   H+ + leukotriene E4 → 11-trans-LTE4  (cytosol)

5. HMR_1091, EC 2.3.1.-
   CoA + H+ + N-acetyl-LTE4 ⇌ acetyl-CoA + leukotriene E4  (nucleus)
   Genes: ZDHHC6 or HHAT or LPCAT2 or NAT14 or SH3GLB1 or ZDHHC8 or PNPLA3 or NAA10 or PORCN or ZDHHC15 or PLA2G15 or ZDHHC2 or YKT6 or NAT9 or NAA40 or LPCAT3 or NAA50 or NAA60 or LPGAT1 or MBOAT7 or PLAAT2 or NAT10 or ZDHHC4 or ESCO1 or MBOAT2 or NAT8 or LIPT1 or LPCAT1 or ZDHHC7 or ZDHHC5 or ZDHHC1 or ZDHHC12 or ZDHHC3 or ZDHHC19 or NAT16 or ZDHHC16 or ESCO2 or MBOAT1 or LCLAT1 or NAA20 or ZDHHC24 or ZDHHC14 or ZDHHC21 or LPCAT4 or ZDHHC13 or ZDHHC22 or MBOAT4 or ZDHHC20 or DGAT2L6 or ZDHHC23 or SATL1 or ZDHHC17 or ZDHHC9 or ZDHHC11 or GLYATL3 or ZDHHC18 or ZDHHC11B or NAA80
   Evidence: PMID 9870464, 9755286, 10833489, 9526099

6. HMR_1093, EC 1.13.11.31, 1.13.11.34
   5,6-epoxytetraene + H2O + NADP+ ⇌ H+ + leukotriene A4 + NADPH + O2  (cytosol)
   Genes: ALOX5 or ALOX12
   Evidence: PMID 10224163, 9870464, 11323741

7. HMR_1080, EC 3.3.2.6, 3.4.11.6
   H2O + leukotriene A4 → leukotriene B4  (cytosol)
   Genes: LTA4H or RNPEP
   Evidence: PMID 6490615, 2995393

8. HMR_1100, EC 1.1.1.184
   leukotriene B4 + NAD+ → 12-keto-LTB4 + H+ + NADH  (cytosol)
   Genes: DHRS4 or CBR1 or CBR3
   Evidence: PMID 9862787, 11368003, 9799565

9. HMR_1107, EC 1.14.13.30
   12-keto-LTB4 + H+ + NADPH + O2 → 12-oxo-20-hydroxy-LTB4 + H2O + NADP+  (cytosol)
   Genes: CYP4F11 or CYP4F22 or CYP4F2 or CYP4F8 or CYP4F3
   Evidence: PMID 9799565, 9862787, 11368003

10. HMR_1109, EC 1.14.13.30
   12-oxo-20-hydroxy-LTB4 + H+ + NADPH + O2 → 12-oxo-20-dihydroxy-LTB4 + H2O + NADP+  (cytosol)
   Genes: CYP4F11 or CYP4F22 or CYP4F2 or CYP4F8 or CYP4F3
   Evidence: PMID 9799565, 9862787, 11368003

11. HMR_1111, EC 1.14.13.30
   12-oxo-20-dihydroxy-LTB4 + H+ + NADPH + O2 → 12-oxo-20-trihydroxy-LTB4 + H2O + NADP+  (cytosol)
   Genes: CYP4F11 or CYP4F22 or CYP4F2 or CYP4F8 or CYP4F3
   Evidence: PMID 9799565, 9862787, 11368003

12. HMR_1114
   12-oxo-20-carboxy-LTB4 + H+ + H2O ⇌ 12-oxo-20-trihydroxy-LTB4  (cytosol)
   Evidence: PMID 9799565, 9862787, 11368003

13. HMR_1113
   12,20-dioxo-LTB4 + H2O ⇌ 12-oxo-20-dihydroxy-LTB4  (cytosol)
   Evidence: PMID 9799565, 9862787, 11368003

14. HMR_1119, EC 2.5.1.18
   12-keto-LTB4 + GSH ⇌ 12-oxo-c-LTB3  (cytosol)
   Genes: MGST1 or GSTO2 or GSTP1 or MGST2 or GSTT2 or GSTZ1 or GSTT2B or GSTM1 or GSTM5 or GSTM3 or MGST3 or PTGES or GSTO1 or HPGDS or GSTM4 or GSTA4 or GSTA3 or GSTA5 or GSTK1 or GSTM2 or GSTA1 or GSTA2
   Evidence: PMID 8244977

15. HMR_1123, EC 1.1.1.184
   10,11-dihydro-12R-hydroxy-LTC4 + NADP+ ⇌ 12-oxo-c-LTB3 + H+ + NADPH  (cytosol)
   Genes: DHRS4 or CBR1 or CBR3
   Evidence: PMID 8244977

16. HMR_1228, EC 1.3.1.-
   12-keto-LTB4 + H+ + NADH → 10,11-dihydro-12-oxo-LTB4 + NAD+  (cytosol)
   Genes: PTGR1 or HSD17B12 or TECRL
   Evidence: PMID 9862787, 8244977

17. HMR_1231, EC 1.1.1.184
   10,11-dihydro-12-oxo-LTB4 + H+ + NADPH → 10,11-dihydro-LTB4 + NADP+  (cytosol)
   Genes: DHRS4 or CBR1 or CBR3
   Evidence: PMID 9862787, 8244977

18. HMR_1234, EC 1.14.13.30
   10,11-dihydro-LTB4 + H+ + NADPH + O2 → 20-OH-10,11-dihydro-LTB4 + H2O + NADP+  (cytosol)
   Genes: CYP4F11 or CYP4F22 or CYP4F2 or CYP4F8 or CYP4F3
   Evidence: PMID 9862787, 8244977

19. HMR_1236, EC 1.14.13.30
   20-OH-10,11-dihydro-LTB4 + H+ + NADPH + O2 → 10,11-dihydro-20-dihydroxy-LTB4 + H2O + NADP+  (cytosol)
   Genes: CYP4F11 or CYP4F22 or CYP4F2 or CYP4F8 or CYP4F3
   Evidence: PMID 9862787, 8244977

20. HMR_1238, EC 1.14.13.30
   10,11-dihydro-20-dihydroxy-LTB4 + H+ + NADPH + O2 → 10,11-dihydro-20-trihydroxy-LTB4 + H2O + NADP+  (cytosol)
   Genes: CYP4F11 or CYP4F22 or CYP4F2 or CYP4F8 or CYP4F3
   Evidence: PMID 9862787, 8244977

21. HMR_1241
   10,11-dihydro-20-trihydroxy-LTB4 ⇌ 20-COOH-10,11-dihydro-LTB4 + H+ + H2O  (cytosol)

22. HMR_1244, EC 1.1.1.184
   20-COOH-10,11-dihydro-LTB4 + NADP+ → 20-COOH-LTB4 + H+ + NADPH  (cytosol)
   Genes: DHRS4 or CBR1 or CBR3
   Evidence: PMID 9862787, 8847485

23. HMR_1132, EC 1.2.1.3
   20-COOH-LTB4 + 2 H+ + NADH ⇌ 20-oxo-LTB4 + H2O + NAD+  (cytosol)
   Genes: ALDH3A2 or ALDH2 or ALDH1B1 or ALDH9A1 or ALDH7A1
   Evidence: PMID 9799565, 9862787, 11368003

24. Alcohol Dehydrogenase, EC 1.1.1.1
   20-OH-LTB4 + NAD+ ⇌ 20-oxo-LTB4 + H+ + NADH  (cytosol)
   Genes: ADHFE1 or ADH6 or ADH1A or ADH7 or ADH1B or ADH5 or ADH4 or ADH1C
   Evidence: PMID 9862787, 11368003, 9799565

25. HMR_1248, EC 6.2.1.3
   20-COOH-LTB4 + ATP + CoA ⇌ 20-CoA-20-oxo-LTB4 + AMP + PPi  (cytosol)
   Genes: ACSL4 or ACSBG1 or ACSL3 or ACSBG2 or SLC27A2 or ACSL1 or ACSL6 or ACSL5 or MEIKIN
   Evidence: PMID 9784915

26. HMR_1263, EC 6.2.1.3
   10,11-dihydro-LTB4-CoA + AMP + PPi ⇌ 10,11-dihydro-LTB4 + ATP + CoA  (cytosol)
   Genes: ACSL4 or ACSBG1 or ACSL3 or ACSBG2 or SLC27A2 or ACSL1 or ACSL6 or ACSL5 or MEIKIN
   Evidence: PMID 9784915

27. HMR_1285
   10,11-dihydro-12-epi-LTB4 ⇌ 10,11-dihydro-LTB4  (cytosol)
   Evidence: PMID 9862787, 8244977

28. Carbonyl Reductase (NADPH), EC 1.1.1.184
   10,11-dihydro-12-epi-LTB4 + NADP+ ⇌ 10,11-dihydro-12-oxo-LTB4 + H+ + NADPH  (cytosol)
   Genes: DHRS4 or CBR1 or CBR3

29. Leukotriene-B4 20-Monooxygenase, EC 1.14.13.30
   H+ + leukotriene B4 + NADPH + O2 → 20-OH-LTB4 + H2O + NADP+  (cytosol)
   Genes: CYP4F11 or CYP4F22 or CYP4F2 or CYP4F8 or CYP4F3

30. HMR_1137, EC 1.14.13.30
   20-OH-LTB4 + H+ + NADPH + O2 → 20-dihydroxy-LTB4 + H2O + NADP+  (cytosol)
   Genes: CYP4F11 or CYP4F22 or CYP4F2 or CYP4F8 or CYP4F3
   Evidence: PMID 9799565, 9862787, 11368003

31. HMR_1139, EC 1.14.13.30
   20-dihydroxy-LTB4 + H+ + NADPH + O2 → 20-trihydroxy-LTB4 + H2O + NADP+  (cytosol)
   Genes: CYP4F11 or CYP4F22 or CYP4F2 or CYP4F8 or CYP4F3
   Evidence: PMID 9799565, 9862787, 11368003

32. Leukotriene-C4 Synthase, EC 4.4.1.20
   GSH + leukotriene A4 → leukotriene C4  (cytosol)
   Genes: LTC4S
   Evidence: PMID 8052639, 7937884

33. HMR_4796, EC 2.3.2.2
   H2O + leukotriene C4 → glutamate + LTD4  (cytosol)
   Genes: GGT5 or GGT1 or GGTLC2 or GGT7 or GGT2P or GGT6 or GGTLC3
   Evidence: PMID 1968061

34. HMR_1092
   H2O + leukotriene A4 → 12-epi-LTB4  (cytosol)

35. HMR_1096, EC 1.13.11.31, 1.13.11.34
   H+ + leukotriene A4 + NADPH + O2 → 5,6-epoxytetraene + H2O + NADP+  (nucleus)
   Genes: ALOX5 or ALOX12
   Evidence: PMID 10224163, 9870464, 11323741

36. HMR_1098, EC 1.1.1.-
   13,14-dihydro-15-oxo-lipoxin A4 + NADP+ ⇌ 15-oxo-lipoxin A4 + H+ + NADPH  (cytosol)
   Genes: HSD17B14 or HSD3B7 or DHRS2 or HTATIP2 or RDH10 or MDH1B or RDH12 or CBR4 or CTBP1 or RDH13 or BDH2 or HSD11B1L or SDR9C7 or SDR16C5 or HSD11B2 or SDR42E2 or SDR42E1 or WWOX or AKR1C1 or ADH5 or AKR1B10 or HSD17B11 or AKR1C4 or HSD17B8 or AKR1B15 or RDH14
   Evidence: PMID 10837478

37. HMR_1097, EC 1.1.1.141
   15-oxo-lipoxin A4 + H+ + NADH ⇌ lipoxin A4 + NAD+  (cytosol)
   Genes: HPGD

38. HMR_1099, EC 1.1.1.141
   13,14-dihydro-15-oxo-lipoxin A4 + H+ + NADPH ⇌ 13,14-dihydro-lipoxin A4 + NADP+  (cytosol)
   Genes: HPGD

39. HMR_1101, EC 1.1.1.184
   leukotriene B4 + NAD+ → 12-keto-LTB4 + H+ + NADH  (mitochondria)
   Genes: DHRS4 or CBR1 or CBR3
   Evidence: PMID 9862787, 11368003, 9799565

40. HMR_1120, EC 2.5.1.18
   12-keto-LTB4 + GSH ⇌ 12-oxo-c-LTB3  (mitochondria)
   Genes: MGST1 or GSTO2 or GSTP1 or MGST2 or GSTT2 or GSTZ1 or GSTT2B or GSTM1 or GSTM5 or GSTM3 or MGST3 or PTGES or GSTO1 or HPGDS or GSTM4 or GSTA4 or GSTA3 or GSTA5 or GSTK1 or GSTM2 or GSTA1 or GSTA2
   Evidence: PMID 8244977

41. HMR_1124, EC 1.1.1.184
   10,11-dihydro-12R-hydroxy-LTC4 + NADP+ ⇌ 12-oxo-c-LTB3 + H+ + NADPH  (mitochondria)
   Genes: DHRS4 or CBR1 or CBR3
   Evidence: PMID 8244977

42. HMR_1229, EC 1.3.1.-
   12-keto-LTB4 + H+ + NADH → 10,11-dihydro-12-oxo-LTB4 + NAD+  (mitochondria)
   Genes: PTGR1 or HSD17B12 or TECRL
   Evidence: PMID 9862787, 8244977

43. HMR_1232, EC 1.1.1.184
   10,11-dihydro-12-oxo-LTB4 + H+ + NADPH → 10,11-dihydro-LTB4 + NADP+  (mitochondria)
   Genes: DHRS4 or CBR1 or CBR3
   Evidence: PMID 9862787, 8244977

44. HMR_1264, EC 6.2.1.3
   10,11-dihydro-LTB4-CoA + AMP + PPi ⇌ 10,11-dihydro-LTB4 + ATP + CoA  (mitochondria)
   Genes: ACSL4 or ACSBG1 or ACSL3 or ACSBG2 or SLC27A2 or ACSL1 or ACSL6 or ACSL5 or MEIKIN
   Evidence: PMID 9784915

45. HMR_1281, EC 1.1.1.184
   10,11-dihydro-12-epi-LTB4 + NADP+ ⇌ 10,11-dihydro-12-oxo-LTB4 + H+ + NADPH  (mitochondria)
   Genes: DHRS4 or CBR1 or CBR3

46. Carbonyl Reductase (NADPH), EC 1.1.1.184
   leukotriene B4 + NADP+ → 12-keto-LTB4 + H+ + NADPH  (mitochondria)
   Genes: DHRS4 or CBR1 or CBR3
   Evidence: PMID 7929234, 1326548

47. HMR_1103, EC 1.1.1.184
   leukotriene B4 + NAD+ → 12-keto-LTB4 + H+ + NADH  (endoplasmic reticulum)
   Genes: DHRS4 or CBR1 or CBR3
   Evidence: PMID 9862787, 11368003, 9799565

48. HMR_1108, EC 1.14.13.30
   12-keto-LTB4 + H+ + NADPH + O2 → 12-oxo-20-hydroxy-LTB4 + H2O + NADP+  (endoplasmic reticulum)
   Genes: CYP4F11 or CYP4F22 or CYP4F2 or CYP4F8 or CYP4F3
   Evidence: PMID 9799565, 9862787, 11368003

49. HMR_1110, EC 1.14.13.30
   12-oxo-20-hydroxy-LTB4 + H+ + NADPH + O2 → 12-oxo-20-dihydroxy-LTB4 + H2O + NADP+  (endoplasmic reticulum)
   Genes: CYP4F11 or CYP4F22 or CYP4F2 or CYP4F8 or CYP4F3
   Evidence: PMID 9799565, 9862787, 11368003

50. HMR_1112, EC 1.14.13.30
   12-oxo-20-dihydroxy-LTB4 + H+ + NADPH + O2 → 12-oxo-20-trihydroxy-LTB4 + H2O + NADP+  (endoplasmic reticulum)
   Genes: CYP4F11 or CYP4F22 or CYP4F2 or CYP4F8 or CYP4F3
   Evidence: PMID 9799565, 9862787, 11368003

51. HMR_1115
   12-oxo-20-carboxy-LTB4 + H+ + H2O ⇌ 12-oxo-20-trihydroxy-LTB4  (endoplasmic reticulum)
   Evidence: PMID 9799565, 9862787, 11368003

52. HMR_1121, EC 2.5.1.18
   12-keto-LTB4 + GSH ⇌ 12-oxo-c-LTB3  (endoplasmic reticulum)
   Genes: MGST1 or GSTO2 or GSTP1 or MGST2 or GSTT2 or GSTZ1 or GSTT2B or GSTM1 or GSTM5 or GSTM3 or MGST3 or PTGES or GSTO1 or HPGDS or GSTM4 or GSTA4 or GSTA3 or GSTA5 or GSTK1 or GSTM2 or GSTA1 or GSTA2
   Evidence: PMID 8244977

53. HMR_1105, EC 1.1.1.184
   leukotriene B4 + NADP+ → 12-keto-LTB4 + H+ + NADPH  (peroxisome)
   Genes: DHRS4 or CBR1 or CBR3
   Evidence: PMID 7929234, 1326548

54. HMR_1122, EC 2.5.1.18
   12-keto-LTB4 + GSH ⇌ 12-oxo-c-LTB3  (peroxisome)
   Genes: MGST1 or GSTO2 or GSTP1 or MGST2 or GSTT2 or GSTZ1 or GSTT2B or GSTM1 or GSTM5 or GSTM3 or MGST3 or PTGES or GSTO1 or HPGDS or GSTM4 or GSTA4 or GSTA3 or GSTA5 or GSTK1 or GSTM2 or GSTA1 or GSTA2
   Evidence: PMID 8244977

55. HMR_1125, EC 1.1.1.184
   10,11-dihydro-12R-hydroxy-LTC4 + NADP+ ⇌ 12-oxo-c-LTB3 + H+ + NADPH  (peroxisome)
   Genes: DHRS4 or CBR1 or CBR3
   Evidence: PMID 8244977

56. HMR_1230, EC 1.3.1.-
   12-keto-LTB4 + H+ + NADH → 10,11-dihydro-12-oxo-LTB4 + NAD+  (peroxisome)
   Genes: PTGR1 or HSD17B12 or TECRL
   Evidence: PMID 9862787, 8244977

57. HMR_1233, EC 1.1.1.184
   10,11-dihydro-12-oxo-LTB4 + H+ + NADPH → 10,11-dihydro-LTB4 + NADP+  (peroxisome)
   Genes: DHRS4 or CBR1 or CBR3
   Evidence: PMID 9862787, 8244977

58. HMR_1266, EC 6.2.1.3
   10,11-dihydro-LTB4-CoA + AMP + PPi ⇌ 10,11-dihydro-LTB4 + ATP + CoA  (peroxisome)
   Genes: ACSL4 or ACSBG1 or ACSL3 or ACSBG2 or SLC27A2 or ACSL1 or ACSL6 or ACSL5 or MEIKIN
   Evidence: PMID 9784915

59. HMR_1282, EC 1.1.1.184
   10,11-dihydro-12-epi-LTB4 + NADP+ ⇌ 10,11-dihydro-12-oxo-LTB4 + H+ + NADPH  (peroxisome)
   Genes: DHRS4 or CBR1 or CBR3

60. HMR_1106, EC 1.1.1.184
   leukotriene B4 + NAD+ → 12-keto-LTB4 + H+ + NADH  (peroxisome)
   Genes: DHRS4 or CBR1 or CBR3
   Evidence: PMID 9862787, 11368003, 9799565

61. HMR_1116, EC 1.1.1.184
   12-oxo-10,11-dihydro-20-COOH-LTB4 + NADP+ ⇌ 12-oxo-20-carboxy-LTB4 + H+ + NADPH  (cytosol)
   Genes: DHRS4 or CBR1 or CBR3
   Evidence: PMID 8244977, 9862787

62. HMR_1117, EC 1.1.1.184
   12-oxo-10,11-dihydro-20-COOH-LTB4 + NADP+ ⇌ 12-oxo-20-carboxy-LTB4 + H+ + NADPH  (endoplasmic reticulum)
   Genes: DHRS4 or CBR1 or CBR3
   Evidence: PMID 8244977, 9862787

63. Leukotriene-B4 20-Monooxygenase, EC 1.14.13.30
   H+ + leukotriene B4 + NADPH + O2 → 20-OH-LTB4 + H2O + NADP+  (mitochondria)
   Genes: CYP4F11 or CYP4F22 or CYP4F2 or CYP4F8 or CYP4F3

64. HMR_1130, EC 1.1.1.1
   20-OH-LTB4 + NAD+ ⇌ 20-oxo-LTB4 + H+ + NADH  (mitochondria)
   Genes: ADHFE1 or ADH6 or ADH1A or ADH7 or ADH1B or ADH5 or ADH4 or ADH1C
   Evidence: PMID 9862787, 11368003, 9799565

65. HMR_1133, EC 1.2.1.3
   20-COOH-LTB4 + 2 H+ + NADH ⇌ 20-oxo-LTB4 + H2O + NAD+  (mitochondria)
   Genes: ALDH3A2 or ALDH2 or ALDH1B1 or ALDH9A1 or ALDH7A1
   Evidence: PMID 9799565, 9862787, 11368003

66. HMR_1128, EC 1.14.13.30
   H+ + leukotriene B4 + NADPH + O2 → 20-OH-LTB4 + H2O + NADP+  (endoplasmic reticulum)
   Genes: CYP4F11 or CYP4F22 or CYP4F2 or CYP4F8 or CYP4F3

67. HMR_1131, EC 1.1.1.1
   20-OH-LTB4 + NAD+ ⇌ 20-oxo-LTB4 + H+ + NADH  (endoplasmic reticulum)
   Genes: ADHFE1 or ADH6 or ADH1A or ADH7 or ADH1B or ADH5 or ADH4 or ADH1C
   Evidence: PMID 9862787, 11368003, 9799565

68. HMR_1134, EC 1.2.1.3
   20-COOH-LTB4 + 2 H+ + NADH ⇌ 20-oxo-LTB4 + H2O + NAD+  (endoplasmic reticulum)
   Genes: ALDH3A2 or ALDH2 or ALDH1B1 or ALDH9A1 or ALDH7A1
   Evidence: PMID 9799565, 9862787, 11368003

69. HMR_1136
   20-dihydroxy-LTB4 ⇌ 20-oxo-LTB4 + H2O  (endoplasmic reticulum)
   Evidence: PMID 9799565, 9862787, 11368003

70. HMR_1138, EC 1.14.13.30
   20-OH-LTB4 + H+ + NADPH + O2 → 20-dihydroxy-LTB4 + H2O + NADP+  (endoplasmic reticulum)
   Genes: CYP4F11 or CYP4F22 or CYP4F2 or CYP4F8 or CYP4F3
   Evidence: PMID 9799565, 9862787, 11368003

71. HMR_1140, EC 1.14.13.30
   20-dihydroxy-LTB4 + H+ + NADPH + O2 → 20-trihydroxy-LTB4 + H2O + NADP+  (endoplasmic reticulum)
   Genes: CYP4F11 or CYP4F22 or CYP4F2 or CYP4F8 or CYP4F3
   Evidence: PMID 9799565, 9862787, 11368003

72. HMR_1142
   20-COOH-LTB4 + H+ + H2O ⇌ 20-trihydroxy-LTB4  (endoplasmic reticulum)
   Evidence: PMID 9799565, 9862787, 11368003

73. HMR_1146, EC 1.1.1.184
   5-oxo-6-trans-LTB4 + H+ + NADPH ⇌ 6-trans-LTB4 + NADP+  (cytosol)
   Genes: DHRS4 or CBR1 or CBR3
   Evidence: PMID 9694844

74. HMR_1147, EC 1.1.1.184
   5-oxo-6-trans-LTB4 + H+ + NADPH ⇌ 6-trans-LTB4 + NADP+  (mitochondria)
   Genes: DHRS4 or CBR1 or CBR3
   Evidence: PMID 9694844

75. HMR_1148, EC 1.1.1.184
   5-oxo-6-trans-LTB4 + H+ + NADPH ⇌ 6-trans-LTB4 + NADP+  (peroxisome)
   Genes: DHRS4 or CBR1 or CBR3
   Evidence: PMID 9694844

76. HMR_1149
   5-oxo-6-trans-LTB4 + H+ + NADPH ⇌ 6,7-dihydro-5-oxo-LTB4 + NADP+  (cytosol)
   Genes: CYP3A43 or CYP2D6 or CYP3A5 or CYP2C18 or CYP2E1 or CYP2J2 or CYP19A1 or CYP1B1 or CYP2C9 or CYP2C8 or CYP1A1 or CYP1A2 or CYP4B1 or CYP2U1 or CYP3A4 or CYP3A7 or CYP2S1 or CYP4F11 or CYP4Z1 or CYP4F12 or CYP4X1 or CYP4F8 or CYP2B6 or CYP2F1 or CYP2A13 or CYP2A7 or CYP2A6 or CYP3A7-CYP3A51P

77. HMR_1153, EC 1.14.14.1
   6,7-dihydro-5-oxo-LTB4 + H+ + NADPH ⇌ 6,7-dihydro-LTB4 + NADP+  (cytosol)
   Genes: CYP3A43 or CYP2D6 or CYP3A5 or CYP2C18 or CYP2E1 or CYP2J2 or CYP19A1 or CYP1B1 or CYP2C9 or CYP2C8 or CYP1A1 or CYP1A2 or CYP4B1 or CYP2U1 or CYP3A4 or CYP3A7 or CYP2C19 or CYP2S1 or CYP4F11 or CYP4Z1 or CYP4F12 or CYP4X1 or CYP4F8 or CYP2B6 or CYP2F1 or CYP2A13 or CYP2A7 or CYP2A6 or CYP3A7-CYP3A51P
   Evidence: PMID 9694844

78. HMR_1157, EC 6.2.1.3
   5-oxo-12(R)-hydroxy-eicosa-(8E,10E,14Z)-trienoyl-CoA + AMP + PPi ⇌ 6,7-dihydro-5-oxo-LTB4 + ATP + CoA  (cytosol)
   Genes: ACSL4 or ACSBG1 or ACSL3 or ACSBG2 or SLC27A2 or ACSL1 or ACSL6 or ACSL5 or MEIKIN
   Evidence: PMID 9784915

79. HMR_1150
   5-oxo-6-trans-LTB4 + H+ + NADPH ⇌ 6,7-dihydro-5-oxo-LTB4 + NADP+  (mitochondria)
   Genes: CYP3A43 or CYP2D6 or CYP3A5 or CYP2C18 or CYP2E1 or CYP2J2 or CYP19A1 or CYP1B1 or CYP2C9 or CYP2C8 or CYP1A1 or CYP1A2 or CYP4B1 or CYP2U1 or CYP3A4 or CYP3A7 or CYP2S1 or CYP4F11 or CYP4Z1 or CYP4F12 or CYP4X1 or CYP4F8 or CYP2B6 or CYP2F1 or CYP2A13 or CYP2A7 or CYP2A6 or CYP3A7-CYP3A51P

80. HMR_1154, EC 1.14.14.1
   6,7-dihydro-5-oxo-LTB4 + H+ + NADPH ⇌ 6,7-dihydro-LTB4 + NADP+  (mitochondria)
   Genes: CYP3A43 or CYP2D6 or CYP3A5 or CYP2C18 or CYP2E1 or CYP2J2 or CYP19A1 or CYP1B1 or CYP2C9 or CYP2C8 or CYP1A1 or CYP1A2 or CYP4B1 or CYP2U1 or CYP3A4 or CYP3A7 or CYP2C19 or CYP2S1 or CYP4F11 or CYP4Z1 or CYP4F12 or CYP4X1 or CYP4F8 or CYP2B6 or CYP2F1 or CYP2A13 or CYP2A7 or CYP2A6 or CYP3A7-CYP3A51P
   Evidence: PMID 9694844

81. HMR_1158, EC 6.2.1.3
   5-oxo-12(R)-hydroxy-eicosa-(8E,10E,14Z)-trienoyl-CoA + AMP + PPi ⇌ 6,7-dihydro-5-oxo-LTB4 + ATP + CoA  (mitochondria)
   Genes: ACSL4 or ACSBG1 or ACSL3 or ACSBG2 or SLC27A2 or ACSL1 or ACSL6 or ACSL5 or MEIKIN
   Evidence: PMID 9784915

82. HMR_1151
   5-oxo-6-trans-LTB4 + H+ + NADPH ⇌ 6,7-dihydro-5-oxo-LTB4 + NADP+  (endoplasmic reticulum)
   Genes: CYP3A43 or CYP2D6 or CYP3A5 or CYP2C18 or CYP2E1 or CYP2J2 or CYP19A1 or CYP1B1 or CYP2C9 or CYP2C8 or CYP1A1 or CYP1A2 or CYP4B1 or CYP2U1 or CYP3A4 or CYP3A7 or CYP2S1 or CYP4F11 or CYP4Z1 or CYP4F12 or CYP4X1 or CYP4F8 or CYP2B6 or CYP2F1 or CYP2A13 or CYP2A7 or CYP2A6 or CYP3A7-CYP3A51P

83. HMR_1155, EC 1.14.14.1
   6,7-dihydro-5-oxo-LTB4 + H+ + NADPH ⇌ 6,7-dihydro-LTB4 + NADP+  (endoplasmic reticulum)
   Genes: CYP3A43 or CYP2D6 or CYP3A5 or CYP2C18 or CYP2E1 or CYP2J2 or CYP19A1 or CYP1B1 or CYP2C9 or CYP2C8 or CYP1A1 or CYP1A2 or CYP4B1 or CYP2U1 or CYP3A4 or CYP3A7 or CYP2C19 or CYP2S1 or CYP4F11 or CYP4Z1 or CYP4F12 or CYP4X1 or CYP4F8 or CYP2B6 or CYP2F1 or CYP2A13 or CYP2A7 or CYP2A6 or CYP3A7-CYP3A51P
   Evidence: PMID 9694844

84. HMR_1159, EC 6.2.1.3
   5-oxo-12(R)-hydroxy-eicosa-(8E,10E,14Z)-trienoyl-CoA + AMP + PPi ⇌ 6,7-dihydro-5-oxo-LTB4 + ATP + CoA  (endoplasmic reticulum)
   Genes: ACSL4 or ACSBG1 or ACSL3 or ACSBG2 or SLC27A2 or ACSL1 or ACSL6 or ACSL5 or MEIKIN
   Evidence: PMID 9784915

85. HMR_1152
   5-oxo-6-trans-LTB4 + H+ + NADPH ⇌ 6,7-dihydro-5-oxo-LTB4 + NADP+  (peroxisome)
   Genes: CYP3A43 or CYP2D6 or CYP3A5 or CYP2C18 or CYP2E1 or CYP2J2 or CYP19A1 or CYP1B1 or CYP2C9 or CYP2C8 or CYP1A1 or CYP1A2 or CYP4B1 or CYP2U1 or CYP3A4 or CYP3A7 or CYP2S1 or CYP4F11 or CYP4Z1 or CYP4F12 or CYP4X1 or CYP4F8 or CYP2B6 or CYP2F1 or CYP2A13 or CYP2A7 or CYP2A6 or CYP3A7-CYP3A51P

86. HMR_1156, EC 1.14.14.1
   6,7-dihydro-5-oxo-LTB4 + H+ + NADPH ⇌ 6,7-dihydro-LTB4 + NADP+  (peroxisome)
   Genes: CYP3A43 or CYP2D6 or CYP3A5 or CYP2C18 or CYP2E1 or CYP2J2 or CYP19A1 or CYP1B1 or CYP2C9 or CYP2C8 or CYP1A1 or CYP1A2 or CYP4B1 or CYP2U1 or CYP3A4 or CYP3A7 or CYP2C19 or CYP2S1 or CYP4F11 or CYP4Z1 or CYP4F12 or CYP4X1 or CYP4F8 or CYP2B6 or CYP2F1 or CYP2A13 or CYP2A7 or CYP2A6 or CYP3A7-CYP3A51P
   Evidence: PMID 9694844

87. HMR_1160, EC 6.2.1.3
   5-oxo-12(R)-hydroxy-eicosa-(8E,10E,14Z)-trienoyl-CoA + AMP + PPi ⇌ 6,7-dihydro-5-oxo-LTB4 + ATP + CoA  (peroxisome)
   Genes: ACSL4 or ACSBG1 or ACSL3 or ACSBG2 or SLC27A2 or ACSL1 or ACSL6 or ACSL5 or MEIKIN
   Evidence: PMID 9784915

88. HMR_1161, EC 1.3.3.6
   5-oxo-12(R)-hydroxy-eicosa-(8E,10E,14Z)-trienoyl-CoA + O2 → 5-oxo-12(R)-hydroxy-eicosa-(2E,8E,10E,14Z)-tetraenoyl-CoA + H2O2  (mitochondria)
   Genes: ACOX3 or ACOX1
   Evidence: PMID 7649996

89. HMR_1163, EC 4.2.1.17
   5-oxo-12(R)-hydroxy-eicosa-(2E,8E,10E,14Z)-tetraenoyl-CoA + H2O → 3(S),12(R)-dihydroxy-5-oxo-eicosa-(8E,10E,14Z)-trienoyl-CoA  (mitochondria)
   Genes: HADHA and EHHADH and ECHS1
   Evidence: PMID 7649996

90. HMR_1165, EC 1.1.1.35, 1.1.1.211
   3(S),12(R)-dihydroxy-5-oxo-eicosa-(8E,10E,14Z)-trienoyl-CoA + NAD+ → 3,5-dioxo-12(R)-hydroxy-eicosa-(8E,10E,14Z)-trienoyl-CoA + H+ + NADH  (mitochondria)
   Genes: HSD17B10 and HADHA and HADH
   Evidence: PMID 7649996

91. HMR_1167, EC 2.3.1.16, 1.1.1.211
   3,5-dioxo-12(R)-hydroxy-eicosa-(8E,10E,14Z)-trienoyl-CoA + CoA → 3-oxo-10(R)-hydroxy-octadeca-(6E,8E,12Z)-trienoyl-CoA + acetyl-CoA  (mitochondria)
   Genes: HADHA and HADHB and ACAA2
   Evidence: PMID 7649996

92. HMR_1170, EC 3.1.2.2
   3-oxo-10(R)-hydroxy-octadeca-(6E,8E,12Z)-trienoyl-CoA + H2O → 3-oxo-10(R)-hydroxy-octadeca-(6E,8E,12Z)-trienoate + CoA + H+  (mitochondria)
   Genes: ACOT7 or ACOT2 or BAAT or ACOT4 or ACOT1 or ACOT6
   Evidence: PMID 11673457

93. HMR_1162, EC 1.3.3.6
   5-oxo-12(R)-hydroxy-eicosa-(8E,10E,14Z)-trienoyl-CoA + O2 → 5-oxo-12(R)-hydroxy-eicosa-(2E,8E,10E,14Z)-tetraenoyl-CoA + H2O2  (peroxisome)
   Genes: ACOX3 or ACOX1
   Evidence: PMID 7649996

94. HMR_1164, EC 4.2.1.17
   5-oxo-12(R)-hydroxy-eicosa-(2E,8E,10E,14Z)-tetraenoyl-CoA + H2O → 3(S),12(R)-dihydroxy-5-oxo-eicosa-(8E,10E,14Z)-trienoyl-CoA  (peroxisome)
   Genes: HADHA and EHHADH and ECI1 and ECI2
   Evidence: PMID 7649996

95. HMR_1166, EC 1.1.1.35, 1.1.1.211
   3(S),12(R)-dihydroxy-5-oxo-eicosa-(8E,10E,14Z)-trienoyl-CoA + NAD+ → 3,5-dioxo-12(R)-hydroxy-eicosa-(8E,10E,14Z)-trienoyl-CoA + H+ + NADH  (peroxisome)
   Genes: ACAA1 and EHHADH and HSD17B4
   Evidence: PMID 7649996

96. HMR_1168, EC 2.3.1.16
   3,5-dioxo-12(R)-hydroxy-eicosa-(8E,10E,14Z)-trienoyl-CoA + CoA → 3-oxo-10(R)-hydroxy-octadeca-(6E,8E,12Z)-trienoyl-CoA + acetyl-CoA  (peroxisome)
   Genes: ACAA1 and MYO5B
   Evidence: PMID 7649996

97. HMR_1171, EC 3.1.2.2
   3-oxo-10(R)-hydroxy-octadeca-(6E,8E,12Z)-trienoyl-CoA + H2O → 3-oxo-10(R)-hydroxy-octadeca-(6E,8E,12Z)-trienoate + CoA + H+  (peroxisome)
   Genes: ACOT7 or ACOT2 or BAAT or ACOT4 or ACOT1 or ACOT6
   Evidence: PMID 11673457

98. HMR_1186
   5-oxo-(6E)-12-epi-LTB4 ⇌ 5-oxo-12-HETE  (cytosol)
   Evidence: PMID 1326548, 7929234

99. HMR_1190, EC 1.1.1.184
   5-oxo-(6E)-12-epi-LTB4 + H+ + NADPH ⇌ 6-trans-12-epi-LTB4 + NADP+  (cytosol)
   Genes: DHRS4 or CBR1 or CBR3
   Evidence: PMID 9694844

100. HMR_1191, EC 1.1.1.184
   5-oxo-(6E)-12-epi-LTB4 + H+ + NADPH ⇌ 6-trans-12-epi-LTB4 + NADP+  (mitochondria)
   Genes: DHRS4 or CBR1 or CBR3
   Evidence: PMID 9694844

101. HMR_1192, EC 1.1.1.184
   5-oxo-(6E)-12-epi-LTB4 + H+ + NADPH ⇌ 6-trans-12-epi-LTB4 + NADP+  (peroxisome)
   Genes: DHRS4 or CBR1 or CBR3
   Evidence: PMID 9694844

102. HMR_1193, EC 1.14.14.1
   5-oxo-(6E)-12-epi-LTB4 + H+ + NADPH ⇌ 6,7-dihydro-5-oxo-12-epi-LTB4 + NADP+  (cytosol)
   Genes: CYP3A43 or CYP2D6 or CYP3A5 or CYP2C18 or CYP2E1 or CYP2J2 or CYP19A1 or CYP1B1 or CYP2C9 or CYP2C8 or CYP1A1 or CYP1A2 or CYP4B1 or CYP2U1 or CYP3A4 or CYP3A7 or CYP2C19 or CYP2S1 or CYP4F11 or CYP4Z1 or CYP4F12 or CYP4X1 or CYP4F8 or CYP2B6 or CYP2F1 or CYP2A13 or CYP2A7 or CYP2A6 or CYP3A7-CYP3A51P
   Evidence: PMID 9694844

103. HMR_1197
   6,7-dihydro-12-epi-LTB4 + NADP+ ⇌ 6,7-dihydro-5-oxo-12-epi-LTB4 + H+ + NADPH  (cytosol)

104. HMR_1200, EC 6.2.1.3
   5-oxo-12(S)-hydroxy-eicosa-(8E,10E,14Z)-trienoyl-CoA + AMP + PPi ⇌ 6,7-dihydro-5-oxo-12-epi-LTB4 + ATP + CoA  (cytosol)
   Genes: ACSL4 or ACSBG1 or ACSL3 or ACSBG2 or SLC27A2 or ACSL1 or ACSL6 or ACSL5 or MEIKIN
   Evidence: PMID 9784915

105. HMR_1194, EC 1.14.14.1
   5-oxo-(6E)-12-epi-LTB4 + H+ + NADPH ⇌ 6,7-dihydro-5-oxo-12-epi-LTB4 + NADP+  (mitochondria)
   Genes: CYP3A43 or CYP2D6 or CYP3A5 or CYP2C18 or CYP2E1 or CYP2J2 or CYP19A1 or CYP1B1 or CYP2C9 or CYP2C8 or CYP1A1 or CYP1A2 or CYP4B1 or CYP2U1 or CYP3A4 or CYP3A7 or CYP2C19 or CYP2S1 or CYP4F11 or CYP4Z1 or CYP4F12 or CYP4X1 or CYP4F8 or CYP2B6 or CYP2F1 or CYP2A13 or CYP2A7 or CYP2A6 or CYP3A7-CYP3A51P
   Evidence: PMID 9694844

106. HMR_1198
   6,7-dihydro-12-epi-LTB4 + NADP+ ⇌ 6,7-dihydro-5-oxo-12-epi-LTB4 + H+ + NADPH  (mitochondria)

107. HMR_1201, EC 6.2.1.3
   5-oxo-12(S)-hydroxy-eicosa-(8E,10E,14Z)-trienoyl-CoA + AMP + PPi ⇌ 6,7-dihydro-5-oxo-12-epi-LTB4 + ATP + CoA  (mitochondria)
   Genes: ACSL4 or ACSBG1 or ACSL3 or ACSBG2 or SLC27A2 or ACSL1 or ACSL6 or ACSL5 or MEIKIN
   Evidence: PMID 9784915

108. HMR_1195, EC 1.14.14.1
   5-oxo-(6E)-12-epi-LTB4 + H+ + NADPH ⇌ 6,7-dihydro-5-oxo-12-epi-LTB4 + NADP+  (endoplasmic reticulum)
   Genes: CYP3A43 or CYP2D6 or CYP3A5 or CYP2C18 or CYP2E1 or CYP2J2 or CYP19A1 or CYP1B1 or CYP2C9 or CYP2C8 or CYP1A1 or CYP1A2 or CYP4B1 or CYP2U1 or CYP3A4 or CYP3A7 or CYP2C19 or CYP2S1 or CYP4F11 or CYP4Z1 or CYP4F12 or CYP4X1 or CYP4F8 or CYP2B6 or CYP2F1 or CYP2A13 or CYP2A7 or CYP2A6 or CYP3A7-CYP3A51P
   Evidence: PMID 9694844

109. HMR_1202, EC 6.2.1.3
   5-oxo-12(S)-hydroxy-eicosa-(8E,10E,14Z)-trienoyl-CoA + AMP + PPi ⇌ 6,7-dihydro-5-oxo-12-epi-LTB4 + ATP + CoA  (endoplasmic reticulum)
   Genes: ACSL4 or ACSBG1 or ACSL3 or ACSBG2 or SLC27A2 or ACSL1 or ACSL6 or ACSL5 or MEIKIN
   Evidence: PMID 9784915

110. HMR_1196, EC 1.14.14.1
   5-oxo-(6E)-12-epi-LTB4 + H+ + NADPH ⇌ 6,7-dihydro-5-oxo-12-epi-LTB4 + NADP+  (peroxisome)
   Genes: CYP3A43 or CYP2D6 or CYP3A5 or CYP2C18 or CYP2E1 or CYP2J2 or CYP19A1 or CYP1B1 or CYP2C9 or CYP2C8 or CYP1A1 or CYP1A2 or CYP4B1 or CYP2U1 or CYP3A4 or CYP3A7 or CYP2C19 or CYP2S1 or CYP4F11 or CYP4Z1 or CYP4F12 or CYP4X1 or CYP4F8 or CYP2B6 or CYP2F1 or CYP2A13 or CYP2A7 or CYP2A6 or CYP3A7-CYP3A51P
   Evidence: PMID 9694844

111. HMR_1199
   6,7-dihydro-12-epi-LTB4 + NADP+ ⇌ 6,7-dihydro-5-oxo-12-epi-LTB4 + H+ + NADPH  (peroxisome)

112. HMR_1203, EC 6.2.1.3
   5-oxo-12(S)-hydroxy-eicosa-(8E,10E,14Z)-trienoyl-CoA + AMP + PPi ⇌ 6,7-dihydro-5-oxo-12-epi-LTB4 + ATP + CoA  (peroxisome)
   Genes: ACSL4 or ACSBG1 or ACSL3 or ACSBG2 or SLC27A2 or ACSL1 or ACSL6 or ACSL5 or MEIKIN
   Evidence: PMID 9784915

113. HMR_1204, EC 1.3.3.6
   5-oxo-12(S)-hydroxy-eicosa-(8E,10E,14Z)-trienoyl-CoA + O2 → 5-oxo-12(S)-hydroxy-eicosa-(2E,8E,10E,14Z)-tetraenoyl-CoA + H2O2  (mitochondria)
   Genes: ACOX3 or ACOX1
   Evidence: PMID 7649996

114. HMR_1206, EC 4.2.1.17
   5-oxo-12(S)-hydroxy-eicosa-(2E,8E,10E,14Z)-tetraenoyl-CoA + H2O → 3(S),12(S)-dihydroxy-5-oxo-eicosa-(8E,10E,14Z)-trienoyl-CoA  (mitochondria)
   Genes: HADHA and EHHADH and ECHS1
   Evidence: PMID 7649996

115. HMR_1208, EC 1.1.1.35, 1.1.1.211
   3(S),12(S)-dihydroxy-5-oxo-eicosa-(8E,10E,14Z)-trienoyl-CoA + NAD+ → 3,5-dioxo-12(S)-hydroxy-eicosa-(8E,10E,14Z)-trienoyl-CoA + H+ + NADH  (mitochondria)
   Genes: HSD17B10 and HADHA and HADH
   Evidence: PMID 7649996

116. HMR_1210, EC 2.3.1.16, 1.1.1.211
   3,5-dioxo-12(S)-hydroxy-eicosa-(8E,10E,14Z)-trienoyl-CoA + CoA → 3-oxo-10(S)-hydroxy-octadeca-(6E,8E,12Z)-trienoyl-CoA + acetyl-CoA  (mitochondria)
   Genes: HADHA and HADHB and ACAA2
   Evidence: PMID 7649996

117. HMR_1212, EC 3.1.2.2
   3-oxo-10(S)-hydroxy-octadeca-(6E,8E,12Z)-trienoyl-CoA + H2O → 3-oxo-10(S)-hydroxy-octadeca-(6E,8E,12Z)-trienoate + CoA + H+  (mitochondria)
   Genes: ACOT7 or ACOT2 or BAAT or ACOT4 or ACOT1 or ACOT6
   Evidence: PMID 11673457

118. HMR_1205, EC 1.3.3.6
   5-oxo-12(S)-hydroxy-eicosa-(8E,10E,14Z)-trienoyl-CoA + O2 → 5-oxo-12(S)-hydroxy-eicosa-(2E,8E,10E,14Z)-tetraenoyl-CoA + H2O2  (peroxisome)
   Genes: ACOX3 or ACOX1
   Evidence: PMID 7649996

119. HMR_1207, EC 4.2.1.17
   5-oxo-12(S)-hydroxy-eicosa-(2E,8E,10E,14Z)-tetraenoyl-CoA + H2O → 3(S),12(S)-dihydroxy-5-oxo-eicosa-(8E,10E,14Z)-trienoyl-CoA  (peroxisome)
   Genes: HADHA and EHHADH and ECI1 and ECI2
   Evidence: PMID 7649996

120. HMR_1209, EC 1.1.1.35, 1.1.1.211
   3(S),12(S)-dihydroxy-5-oxo-eicosa-(8E,10E,14Z)-trienoyl-CoA + NAD+ → 3,5-dioxo-12(S)-hydroxy-eicosa-(8E,10E,14Z)-trienoyl-CoA + H+ + NADH  (peroxisome)
   Genes: ACAA1 and EHHADH and HSD17B4
   Evidence: PMID 7649996

121. HMR_1211, EC 2.3.1.16
   3,5-dioxo-12(S)-hydroxy-eicosa-(8E,10E,14Z)-trienoyl-CoA + CoA → 3-oxo-10(S)-hydroxy-octadeca-(6E,8E,12Z)-trienoyl-CoA + acetyl-CoA  (peroxisome)
   Genes: ACAA1 and MYO5B
   Evidence: PMID 7649996

122. HMR_1213, EC 3.1.2.2
   3-oxo-10(S)-hydroxy-octadeca-(6E,8E,12Z)-trienoyl-CoA + H2O → 3-oxo-10(S)-hydroxy-octadeca-(6E,8E,12Z)-trienoate + CoA + H+  (peroxisome)
   Genes: ACOT7 or ACOT2 or BAAT or ACOT4 or ACOT1 or ACOT6
   Evidence: PMID 11673457

123. HMR_1245, EC 1.1.1.184
   20-COOH-10,11-dihydro-LTB4 + NADP+ → 20-COOH-LTB4 + H+ + NADPH  (mitochondria)
   Genes: DHRS4 or CBR1 or CBR3
   Evidence: PMID 9862787, 8847485

124. HMR_1247
   20-COOH-LTB4 + CoA + FAD + H2O + NAD+ → 18-COOH-LTB4 + acetyl-CoA + FADH2 + H+ + NADH  (mitochondria)

125. HMR_1249, EC 6.2.1.3
   20-COOH-LTB4 + ATP + CoA ⇌ 20-CoA-20-oxo-LTB4 + AMP + PPi  (mitochondria)
   Genes: ACSL4 or ACSBG1 or ACSL3 or ACSBG2 or SLC27A2 or ACSL1 or ACSL6 or ACSL5 or MEIKIN
   Evidence: PMID 9784915

126. HMR_1253, EC 1.3.3.6
   20-CoA-20-oxo-LTB4 + O2 → (18E)-20-oxo-20-CoA-LTB4 + H2O2  (mitochondria)
   Genes: ACOX3 or ACOX1
   Evidence: PMID 12054595

127. HMR_1255, EC 4.2.1.17
   (18E)-20-oxo-20-CoA-LTB4 + H2O → 20-CoA-20-oxo-18r-hydroxy-LTB4  (mitochondria)
   Genes: HADHA and EHHADH and ECHS1
   Evidence: PMID 12054595

128. HMR_1257, EC 1.1.1.35, 1.1.1.211
   20-CoA-20-oxo-18r-hydroxy-LTB4 + NAD+ → 18,20-dioxo-20-CoA-LTB4 + H+ + NADH  (mitochondria)
   Genes: HSD17B10 and HADHA and HADH
   Evidence: PMID 12054595

129. HMR_1259, EC 2.3.1.16, 1.1.1.211
   18,20-dioxo-20-CoA-LTB4 + CoA → 18-CoA-18-oxo-dinor-LTB4 + acetyl-CoA  (mitochondria)
   Genes: HADHA and HADHB and ACAA2
   Evidence: PMID 12054595

130. HMR_1261, EC 3.1.2.2
   18-CoA-18-oxo-dinor-LTB4 + H2O → CoA + H+ + omega-carboxy-trinor-LTB4  (mitochondria)
   Genes: ACOT7 or ACOT2 or BAAT or ACOT4 or ACOT1 or ACOT6
   Evidence: PMID 11673457

131. HMR_1246, EC 1.1.1.184
   20-COOH-10,11-dihydro-LTB4 + NADP+ → 20-COOH-LTB4 + H+ + NADPH  (peroxisome)
   Genes: DHRS4 or CBR1 or CBR3
   Evidence: PMID 9862787, 8847485

132. HMR_1251, EC 6.2.1.3
   20-COOH-LTB4 + ATP + CoA ⇌ 20-CoA-20-oxo-LTB4 + AMP + PPi  (peroxisome)
   Genes: ACSL4 or ACSBG1 or ACSL3 or ACSBG2 or SLC27A2 or ACSL1 or ACSL6 or ACSL5 or MEIKIN
   Evidence: PMID 9784915

133. HMR_1254, EC 1.3.3.6
   20-CoA-20-oxo-LTB4 + O2 → (18E)-20-oxo-20-CoA-LTB4 + H2O2  (peroxisome)
   Genes: ACOX3 or ACOX1
   Evidence: PMID 12054595

134. HMR_1256, EC 4.2.1.17
   (18E)-20-oxo-20-CoA-LTB4 + H2O → 20-CoA-20-oxo-18r-hydroxy-LTB4  (peroxisome)
   Genes: HADHA and EHHADH and ECI1 and ECI2
   Evidence: PMID 12054595

135. HMR_1258, EC 1.1.1.35, 1.1.1.211
   20-CoA-20-oxo-18r-hydroxy-LTB4 + NAD+ → 18,20-dioxo-20-CoA-LTB4 + H+ + NADH  (peroxisome)
   Genes: ACAA1 and EHHADH and HSD17B4
   Evidence: PMID 12054595

136. HMR_1260, EC 2.3.1.16
   18,20-dioxo-20-CoA-LTB4 + CoA → 18-CoA-18-oxo-dinor-LTB4 + acetyl-CoA  (peroxisome)
   Genes: ACAA1 and MYO5B
   Evidence: PMID 12054595

137. HMR_1262, EC 3.1.2.2
   18-CoA-18-oxo-dinor-LTB4 + H2O → CoA + H+ + omega-carboxy-trinor-LTB4  (peroxisome)
   Genes: ACOT7 or ACOT2 or BAAT or ACOT4 or ACOT1 or ACOT6
   Evidence: PMID 11673457

138. HMR_1250, EC 6.2.1.3
   20-COOH-LTB4 + ATP + CoA ⇌ 20-CoA-20-oxo-LTB4 + AMP + PPi  (endoplasmic reticulum)
   Genes: ACSL4 or ACSBG1 or ACSL3 or ACSBG2 or SLC27A2 or ACSL1 or ACSL6 or ACSL5 or MEIKIN
   Evidence: PMID 9784915

139. HMR_1265, EC 6.2.1.3
   10,11-dihydro-LTB4-CoA + AMP + PPi ⇌ 10,11-dihydro-LTB4 + ATP + CoA  (endoplasmic reticulum)
   Genes: ACSL4 or ACSBG1 or ACSL3 or ACSBG2 or SLC27A2 or ACSL1 or ACSL6 or ACSL5 or MEIKIN
   Evidence: PMID 9784915

140. HMR_1235, EC 1.14.13.30
   10,11-dihydro-LTB4 + H+ + NADPH + O2 → 20-OH-10,11-dihydro-LTB4 + H2O + NADP+  (endoplasmic reticulum)
   Genes: CYP4F11 or CYP4F22 or CYP4F2 or CYP4F8 or CYP4F3
   Evidence: PMID 9862787, 8244977

141. HMR_1237, EC 1.14.13.30
   20-OH-10,11-dihydro-LTB4 + H+ + NADPH + O2 → 10,11-dihydro-20-dihydroxy-LTB4 + H2O + NADP+  (endoplasmic reticulum)
   Genes: CYP4F11 or CYP4F22 or CYP4F2 or CYP4F8 or CYP4F3
   Evidence: PMID 9862787, 8244977

142. HMR_1239, EC 1.14.13.30
   10,11-dihydro-20-dihydroxy-LTB4 + H+ + NADPH + O2 → 10,11-dihydro-20-trihydroxy-LTB4 + H2O + NADP+  (endoplasmic reticulum)
   Genes: CYP4F11 or CYP4F22 or CYP4F2 or CYP4F8 or CYP4F3
   Evidence: PMID 9862787, 8244977

143. HMR_1270, EC 1.3.3.6
   10,11-dihydro-LTB4-CoA + O2 → 5(S),12(R)-dihydroxy-eicosa-2,8-trans-6,14-cis-tetraenoyl-CoA + H2O2  (mitochondria)
   Genes: ACOX3 or ACOX1
   Evidence: PMID 11368003, 9862787

144. HMR_1272, EC 4.2.1.17
   5(S),12(R)-dihydroxy-eicosa-2,8-trans-6,14-cis-tetraenoyl-CoA + H2O → 3(S),5(S),12(R)-trihydroxy-eicosa-8-trans-6,14-cis-trienoyl-CoA  (mitochondria)
   Genes: HADHA and EHHADH and ECHS1
   Evidence: PMID 11368003, 9862787

145. HMR_1274, EC 1.1.1.35, 1.1.1.211
   3(S),5(S),12(R)-trihydroxy-eicosa-8-trans-6,14-cis-trienoyl-CoA + NAD+ → 3-oxo-5(S),12(R)-dihydroxy-eicosa-8-trans-6,14-cis-trienoyl-CoA + H+ + NADH  (mitochondria)
   Genes: HSD17B10 and HADHA and HADH
   Evidence: PMID 11368003, 9862787

146. HMR_1276, EC 2.3.1.16, 1.1.1.211
   3-oxo-5(S),12(R)-dihydroxy-eicosa-8-trans-6,14-cis-trienoyl-CoA + CoA → 3(S),10(R)-OH-octadeca-6-trans-4,12-cis-trienoyl-CoA + acetyl-CoA  (mitochondria)
   Genes: HADHA and HADHB and ACAA2
   Evidence: PMID 9862787, 11368003

147. HMR_1278, EC 3.1.2.2
   3(S),10(R)-OH-octadeca-6-trans-4,12-cis-trienoyl-CoA + H2O → 3(S),10(R)-OH-octadeca-6-trans-4,12-cis-trienoate + CoA + H+  (mitochondria)
   Genes: ACOT7 or ACOT2 or BAAT or ACOT4 or ACOT1 or ACOT6
   Evidence: PMID 11673457

148. HMR_1271, EC 1.3.3.6
   10,11-dihydro-LTB4-CoA + O2 → 5(S),12(R)-dihydroxy-eicosa-2,8-trans-6,14-cis-tetraenoyl-CoA + H2O2  (peroxisome)
   Genes: ACOX3 or ACOX1
   Evidence: PMID 11368003, 9862787

149. HMR_1273, EC 4.2.1.17
   5(S),12(R)-dihydroxy-eicosa-2,8-trans-6,14-cis-tetraenoyl-CoA + H2O → 3(S),5(S),12(R)-trihydroxy-eicosa-8-trans-6,14-cis-trienoyl-CoA  (peroxisome)
   Genes: HADHA and EHHADH and ECI1 and ECI2
   Evidence: PMID 11368003, 9862787

150. HMR_1275, EC 1.1.1.35, 1.1.1.211
   3(S),5(S),12(R)-trihydroxy-eicosa-8-trans-6,14-cis-trienoyl-CoA + NAD+ → 3-oxo-5(S),12(R)-dihydroxy-eicosa-8-trans-6,14-cis-trienoyl-CoA + H+ + NADH  (peroxisome)
   Genes: ACAA1 and EHHADH and HSD17B4
   Evidence: PMID 11368003, 9862787

151. HMR_1277, EC 2.3.1.16
   3-oxo-5(S),12(R)-dihydroxy-eicosa-8-trans-6,14-cis-trienoyl-CoA + CoA → 3(S),10(R)-OH-octadeca-6-trans-4,12-cis-trienoyl-CoA + acetyl-CoA  (peroxisome)
   Genes: ACAA1 and MYO5B
   Evidence: PMID 9862787, 11368003

152. HMR_1279, EC 3.1.2.2
   3(S),10(R)-OH-octadeca-6-trans-4,12-cis-trienoyl-CoA + H2O → 3(S),10(R)-OH-octadeca-6-trans-4,12-cis-trienoate + CoA + H+  (peroxisome)
   Genes: ACOT7 or ACOT2 or BAAT or ACOT4 or ACOT1 or ACOT6
   Evidence: PMID 11673457

153. HMR_1287, EC 1.14.13.34
   H+ + leukotriene E4 + NADPH + O2 → 20-hydroxy-LTE4 + H2O + NADP+  (peroxisome)
   Evidence: PMID 12054595

154. HMR_1288, EC 1.1.1.1
   20-hydroxy-LTE4 + NAD+ → 20-oxo-LTE4 + H+ + NADH  (peroxisome)
   Genes: ADHFE1 or ADH6 or ADH1A or ADH7 or ADH1B or ADH5 or ADH4 or ADH1C
   Evidence: PMID 12054595

155. HMR_1289, EC 1.2.1.3
   20-oxo-LTE4 + H2O + NAD+ → 20-COOH-LTE4 + 2 H+ + NADH  (peroxisome)
   Genes: ALDH3A2 or ALDH2 or ALDH1B1 or ALDH9A1 or ALDH7A1
   Evidence: PMID 12054595

156. HMR_1290, EC 6.2.1.3
   20-COOH-LTE4-CoA + AMP + PPi ⇌ 20-COOH-LTE4 + ATP + CoA  (peroxisome)
   Genes: ACSL4 or ACSBG1 or ACSL3 or ACSBG2 or SLC27A2 or ACSL1 or ACSL6 or ACSL5 or MEIKIN
   Evidence: PMID 9784915

157. HMR_1291, EC 1.3.3.6
   20-COOH-LTE4-CoA + O2 → (18E)-20-oxo-20-CoA-LTE4 + H2O2  (peroxisome)
   Genes: ACOX3 or ACOX1
   Evidence: PMID 12054595

158. HMR_1292, EC 4.2.1.17
   (18E)-20-oxo-20-CoA-LTE4 + H2O → 18(R)-hydroxy-20-oxo-20-CoA-LTE4  (peroxisome)
   Genes: HADHA and EHHADH and ECI1 and ECI2
   Evidence: PMID 12054595

159. HMR_1293, EC 1.1.1.35, 1.1.1.211
   18(R)-hydroxy-20-oxo-20-CoA-LTE4 + NAD+ → 20-COOH-18-oxo-LTE4-CoA + H+ + NADH  (peroxisome)
   Genes: ACAA1 and EHHADH and HSD17B4
   Evidence: PMID 12054595, 12054595

160. HMR_1294, EC 2.3.1.16
   20-COOH-18-oxo-LTE4-CoA + CoA → acetyl-CoA + omega-COOH-dinor-LTE4-CoA  (peroxisome)
   Genes: ACAA1 and MYO5B
   Evidence: PMID 12054595

161. HMR_1295, EC 3.1.2.2
   18-COOH-LTE4 + CoA + H+ ⇌ H2O + omega-COOH-dinor-LTE4-CoA  (peroxisome)
   Genes: ACOT7 or ACOT2 or BAAT or ACOT4 or ACOT1 or ACOT6
   Evidence: PMID 11673457

162. HMR_1296, EC 1.3.3.6
   O2 + omega-COOH-dinor-LTE4-CoA → 18-COOH-(16E)-dinor-LTE5-CoA + H2O2  (peroxisome)
   Genes: ACAA1 or ACOX3 or ACOX1 or ACOX2
   Evidence: PMID 12054595

163. HMR_1297, EC 1.3.1.34
   18-COOH-(15E)-dinor-LTE4-CoA + NADP+ ⇌ 18-COOH-(16E)-dinor-LTE5-CoA + H+ + NADPH  (peroxisome)
   Genes: DECR1 or DECR2
   Evidence: PMID 12054595

164. HMR_1298, EC 5.3.3.8
   16e-18-oxo-18-CoA-dinor-LTE4 ⇌ 18-COOH-(15E)-dinor-LTE4-CoA  (peroxisome)
   Genes: HADHA and EHHADH and ECI1 and ECI2
   Evidence: PMID 12054595

165. HMR_1299, EC 4.2.1.17
   16e-18-oxo-18-CoA-dinor-LTE4 + H2O → 16(S)-hydroxy-18-oxo-18-CoA-LTE4  (peroxisome)
   Genes: HADHA and EHHADH and ECI1 and ECI2
   Evidence: PMID 12054595

166. HMR_1300, EC 1.1.1.35, 1.1.1.211
   16(S)-hydroxy-18-oxo-18-CoA-LTE4 + NAD+ → 16,18-oxo-18-CoA-dinor-LTE4 + H+ + NADH  (peroxisome)
   Genes: ACAA1 and EHHADH and HSD17B4
   Evidence: PMID 12054595, 12054595

167. HMR_1301, EC 2.3.1.16
   16e-18-oxo-18-CoA-dinor-LTE4 + CoA + H2O → acetyl-CoA + 5 H+ + omega-COOH-tetranor-LTE3-CoA  (peroxisome)
   Genes: ACAA1 and MYO5B

168. HMR_1303, EC 1.3.3.6
   3 H+ + O2 + omega-COOH-tetranor-LTE3-CoA → (13E)-tetranor-16-oxo-16-CoA-LTE4 + H2O2  (peroxisome)
   Genes: ACOX3 or ACOX1

169. HMR_1304, EC 3.1.2.2
   (13E)-tetranor-16-oxo-16-CoA-LTE4 + H2O → (13E)-tetranor-16-carboxy-LTE4 + CoA + H+  (peroxisome)
   Genes: ACOT7 or ACOT2 or BAAT or ACOT4 or ACOT1 or ACOT6
   Evidence: PMID 11673457

Genes: LTA4H, RNPEP, LTC4S, GGT5, GGT1, GGTLC2, GGT7, GGT2P, GGTLC1, GGT6, DPEP1, DPEP3, DPEP2, ZDHHC6, HHAT, LPCAT2, NAT14, SH3GLB1, ZDHHC8, PNPLA3, NAA10, PORCN, ZDHHC15, PLA2G15, ZDHHC2, YKT6, NAT9, NAA40, LPCAT3, NAA50, NAA60, LPGAT1, MBOAT7, PLAAT2, NAT10, ZDHHC4, ESCO1, MBOAT2, NAT8, LIPT1, LPCAT1, ZDHHC7, ZDHHC5, ZDHHC1, ZDHHC12, ZDHHC3, ZDHHC19, NAT16, ZDHHC16, ESCO2, MBOAT1, LCLAT1, NAA20, ZDHHC24, ZDHHC14, ZDHHC21, LPCAT4, ZDHHC13, ZDHHC22, MBOAT4, ZDHHC20, DGAT2L6, ZDHHC23, SATL1, ZDHHC17, ZDHHC9, ZDHHC11, GLYATL3, ZDHHC18, ZDHHC11B, NAA80, ALOX5, ALOX12, HPGD, HSD17B14, HSD3B7, DHRS2, HTATIP2, RDH10, MDH1B, RDH12, CBR4, CTBP1, RDH13, BDH2, HSD11B1L, SDR9C7, SDR16C5, HSD11B2, SDR42E2, SDR42E1, WWOX, AKR1C1, ADH5, AKR1B10, HSD17B11, AKR1C4, HSD17B8, AKR1B15, RDH14, DHRS4, CBR1, CBR3, CYP4F11, CYP4F22, CYP4F2, CYP4F8, CYP4F3, MGST1, GSTO2, GSTP1, MGST2, GSTT2, GSTZ1, GSTT2B, GSTM1, GSTM5, GSTM3, MGST3, PTGES, GSTO1, HPGDS, GSTM4, GSTA4, GSTA3, GSTA5, GSTK1, GSTM2, GSTA1, GSTA2, ADHFE1, ADH6, ADH1A, ADH7, ADH1B, ADH4, ADH1C, ALDH3A2, ALDH2, ALDH1B1, ALDH9A1, ALDH7A1, CYP3A43, CYP2D6, CYP3A5, CYP2C18, CYP2E1, CYP2J2, CYP19A1, CYP1B1, CYP2C9, CYP2C8, CYP1A1, CYP1A2, CYP4B1, CYP2U1, CYP3A4, CYP3A7, CYP2S1, CYP4Z1, CYP4F12, CYP4X1, CYP2B6, CYP2F1, CYP2A13, CYP2A7, CYP2A6, CYP3A7-CYP3A51P, CYP2C19, ACSL4, ACSBG1, ACSL3, ACSBG2, SLC27A2, ACSL1, ACSL6, ACSL5, MEIKIN, ACOX3, ACOX1, HADHA, EHHADH, ECHS1, ECI1, ECI2, HSD17B10, HADH, ACAA1, HSD17B4, HADHB, ACAA2, MYO5B, ACOT7, ACOT2, BAAT, ACOT4, ACOT1, ACOT6, PTGR1, HSD17B12, TECRL, ACOX2, DECR1, DECR2, GGTLC3

Subsystem: Leukotriene metabolism